ammonia assimilation cycle II in an organism or community that the file does not name
Subsystem of filtered-Reactions.tbl (DriesClose/Validation-PaRMMoSaHN), a genome-scale metabolic model of an organism or community that the file does not name. It holds 4 reactions and 2 genes.

reaction | equation | compartment | EC | gene rule | PMID
rxn31278_c0: glutamine synthetase, putative | NH3 + ATP + Undecaprenyl-diphospho-N-acetylmuramoyl-(N-acetylglucosamine)-L-alanyl-D-glutamyl-L-lysyl-D-alanyl-D-alanine -> Phosphate + H+ + ADP + Undecaprenyl-diphospho-N-acetylmuramoyl-(N-acetylglucosamine)-L-alanyl-D-glutaminyl-L-lysyl-D-alanyl-D-alanine | cytosol | 6.3.1.2 | EGBHEG_10360 | -
rxn31279_c0: glutamine synthetase, putative | NH3 + ATP + Undecaprenyl-diphospho-N-acetylmuramoyl--N-acetylglucosamine-L-ala-D-glu-meso-2-6-diaminopimeloyl-D-ala-D-ala -> Phosphate + H+ + ADP + Undecaprenyl-diphospho-N-acetylmuramoyl-(N-acetylglucosamine)-L-alanyl-D-glutaminyl-meso-2,6-diaminopimeloyl-D-alanyl-D-alanine | cytosol | 6.3.1.2 | EGBHEG_10360 | -
rxn00187_c0: L-Glutamate:ammonia ligase (ADP-forming) | NH3 + ATP + L-Glutamate -> Phosphate + H+ + ADP + L-Glutamine | cytosol | 6.3.1.2 | EGBHEG_10360 | -
rxn05760_c0: L-Glutamate:ferredoxin oxidoreductase (transaminating) | 2 H+ + 2-Oxoglutarate + L-Glutamine + 2 Reducedferredoxin -> 2 L-Glutamate + 2 Oxidizedferredoxin | cytosol | 1.4.7.1 | EGBHEG_10370 | -